One subsystem of Gut microbiome atlas model msp_0546, a genome-scale metabolic model of [Clostridium] sp. CAG:245 & CIM:MAG 941 (metagenomic species pangenome msp_0546): 3 reactions.
The model file names no subsystems; reactions are grouped by the subsystem or pathway that their identifiers have in BiGG, VMH, KEGG or MetaCyc, so a group may be only a fragment of its pathway.

1. Selenomethionine methanethiol-lyase (deaminating), EC 4.4.1.11
   H2O + Selenomethionine ⇌ NH3 + 2-Oxobutyrate + Methaneselenol  (cytosol)

2. Selenocystathionine L-homocysteine-lyase (deaminating), EC 4.4.1.8
   H2O + Selenocystathionine → NH3 + Pyruvate + Selenohomocysteine  (cytosol)

3. Hydrogen selenide:NADP+ oxidoreductase, EC 1.8.1.-
   3 NADPH + 3 H+ + Selenite → 3 H2O + 3 NADP + Selenide  (cytosol)

Subsystem: Selenocompound metabolism